Valine, leucine and isoleucine biosynthesis in Firmicutes bacterium CAG:102 (metagenomic species pangenome msp_0258)
Subsystem of Gut microbiome atlas model msp_0258, a genome-scale metabolic model of Firmicutes bacterium CAG:102 (metagenomic species pangenome msp_0258). It holds 14 reactions.
The model file names no subsystems; reactions are grouped by the subsystem or pathway that their identifiers have in BiGG, VMH, KEGG or MetaCyc, so a group may be only a fragment of its pathway.

- NADH + CO2 + 2-Oxobutyrate <-> NAD + D-erythro-3-Methylmalate in the cytosol. rxn00735 (EC 1.1.1.85), no gene assigned.
- H2O + Citraconate <-> D-erythro-3-Methylmalate in the cytosol. rxn02751, no gene assigned.
- Pyruvate + L-Valine <-> L-Alanine + 3-Methyl-2-oxobutanoate in the cytosol. L-Valine:pyruvate aminotransferase (EC 2.6.1.66), no gene assigned.
- H2O + Acetyl-CoA + 3-Methyl-2-oxobutanoate -> CoA + H+ + 2-Isopropylmalate in the cytosol. 3-Carboxy-3-hydroxy-4-methylpentanoate 3-methyl-2-oxobutanoate-lyase (EC 2.3.3.13, 4.1.3.12), no gene assigned.
- 2-Isopropylmalate <-> H2O + 2-Isopropylmaleate in the cytosol. 2-Isopropylmalate hydro-lyase (EC 4.2.1.33), no gene assigned.
- 3-Isopropylmalate <-> H2O + 2-Isopropylmaleate in the cytosol. 3-Isopropylmalate hydro-lyase (EC 4.2.1.33), no gene assigned.
- NAD + 3-Isopropylmalate <-> NADH + H+ + 2-isopropyl-3-oxosuccinate in the cytosol. 3-Isopropylmalate:NAD+ oxidoreductase (EC 1.1.1.85), no gene assigned.
- NADPH + H+ + 2-Oxo-3-hydroxyisovalerate -> NADP + 2,3-Dihydroxy-isovalerate in the cytosol. (R)-2,3-Dihydroxy-3-methylbutanoate:NADP+ oxidoreductase (EC 1.1.1.86), no gene assigned.
- H2O + Pyruvate + Acetyl-CoA -> CoA + H+ + D-Citramalate in the cytosol. rxn05109 (EC 2.3.3.-, 2.3.1.182), no gene assigned.
- D-Citramalate <-> H2O + Citraconate in the cytosol. (R)-2-Methylmalate hydro-lyase (EC 4.2.1.35), no gene assigned.
- Pyruvate + H+ + 2-Oxobutyrate -> CO2 + 2-Aceto-2-hydroxybutanoate in the cytosol. 2-aceto-2-hydroxybutanoate synthase (EC 4.1.3.18), no gene assigned.
- 2-Aceto-2-hydroxybutanoate <-> (R)-3-Hydroxy-3-methyl-2-oxopentanoate in the cytosol. (S)-2-Aceto-2-hydroxybutanoate:NADP+ oxidoreductase (isomerizing) (EC 1.1.1.86, 5.4.99.3), no gene assigned.
- NADPH + H+ + (R)-3-Hydroxy-3-methyl-2-oxopentanoate -> NADP + 2,3-Dihydroxy-3-methylvalerate in the cytosol. (R)-2,3-Dihydroxy-3-methylpentanoate:NADP+ oxidoreductase (EC 1.1.1.86), no gene assigned.
- 2,3-Dihydroxy-3-methylvalerate -> H2O + 3MOP in the cytosol. (R)-2,3-Dihydroxy-3-methylpentanoate hydro-lyase (EC 4.2.1.9), no gene assigned.